L-histidine degradation VI in Brevibacterium linens
Subsystem of Brevibacterium_linens_Metacyc (JunGeng/Microbiota-D3), a genome-scale metabolic model of Brevibacterium linens. It holds 3 reactions and 3 genes.

1. histidase (HISTIDINE-AMMONIA-LYASE-RXN), EC 4.3.1.3
   L-histidine -> ammonium + urocanate  (system)
   Genes: WP_062860633.1

2. urocanase (UROCANATE-HYDRATASE-RXN), EC 4.2.1.49
   urocanate + H2O -> 4-imidazolone-5-propanoate  (system)
   Genes: WP_062860630.1

3. imidazolone-5-propionate hydrolase;imidazole propionase;imidazolonepropionase (IMIDAZOLONEPROPIONASE-RXN), EC 3.5.2.7
   4-imidazolone-5-propanoate + H2O -> N-formimino-L-glutamate  (system)
   Genes: WP_062860632.1
   Evidence: PMID 16990261

Genes: WP_062860632.1, WP_062860633.1, WP_062860630.1